Tryptophan metabolism in Ruminococcus sp. CAG:177 (metagenomic species pangenome msp_0105)
Subsystem of Gut microbiome atlas model msp_0105, a genome-scale metabolic model of Ruminococcus sp. CAG:177 (metagenomic species pangenome msp_0105). It holds 10 reactions.
The model file names no subsystems; reactions are grouped by the subsystem or pathway that their identifiers have in BiGG, VMH, KEGG or MetaCyc, so a group may be only a fragment of its pathway.

reaction | equation | compartment | EC | gene rule | PMID
rxn00479: L-Tryptophan:oxygen 2-oxidoreductase(decarboxylating) | O2 + L-Tryptophan → H2O + CO2 + Indole-3-acetamide | cytosol | 1.13.12.3 | - | -
rxn02222: Indole-3-acetamide amidohydrolase | H2O + Indole-3-acetamide → NH3 + Indoleacetate | cytosol | 3.5.1.4 | - | -
rxn00729: N-Formylanthranilate amidohydrolase | H2O + Formylanthranilate ⇌ Formate + H+ + Anthranilate | cytosol | 3.5.1.9 | - | -
rxn01437: N-Formyl-L-kynurenine amidohydrolase | H2O + N-Formylkynurenine ⇌ Formate + H+ + L-Kynurenine | cytosol | 3.5.1.9 | - | -
rxn03362: Aryl-formylamine amidohydrolase | H2O + 5-Hydroxy-N-formylkynurenine ⇌ Formate + H+ + 5-Hydroxykynurenine | cytosol | 3.5.1.9 | - | -
rxn01435: L-Kynurenine:2-oxoglutarate aminotransferase | 2-Oxoglutarate + L-Kynurenine ⇌ L-Glutamate + 4-(2-Aminophenyl)-2,4-dioxobutanoate | cytosol | 2.6.1.7 | - | -
rxn02912: 3-Hydroxy-L-kynurenine:2-oxoglutarate aminotransferase | 2-Oxoglutarate + 3-Hydroxy-L-kynurenine ⇌ L-Glutamate + 4-(2-Amino-3-hydroxyphenyl)-2,4-dioxobutanoate | cytosol | 2.6.1.7 | - | -
rxn01937: Indole-3-acetaldehyde:NAD+ oxidoreductase | H2O + NAD + Indoleacetaldehyde → NADH + 2 H+ + Indoleacetate | cytosol | 1.2.1.3 | - | -
rxn03003: 2-Amino-3-carboxymuconate semialdehyde carboxy-lyase | 2 H+ + 2-Amino-3-carboxymuconate semialdehyde ⇌ CO2 + 2-Aminomuconate semialdehyde | cytosol | 4.1.1.45 | - | -
rxn03354: 5-Hydroxyindoleacetaldehyde:NAD+ oxidoreductase | H2O + NAD + 5-Hydroxyindoleacetaldehyde → NADH + 2 H+ + 5-Hydroxyindoleacetate | cytosol | 1.2.1.3 | - | -